unknown_taxon_SEED_model (freiburgermsu/CommScores): Reactions with no subsystem (part 1 of 4)
Organism: an organism or community that the file does not name
404 reactions and 550 genes.

- ATP + CoA + fa6 => PPi + AMP + fa6coa in the cytosol. FACOAL160(ISO) (EC 6.2.1.3), encoded by Ecoli_S20_assembly.RAST.CDS.113 or Ecoli_S20_assembly.RAST.CDS.113_mRNA.
- Glycerol-3-phosphate + fa6coa => CoA + 1-isohexadecanoyl-sn-glycerol 3-phosphate in the cytosol. isohexadecanoyl-glycerol-3-phosphate O-acyltransferase (EC 2.3.1.15), encoded by Ecoli_S20_assembly.RAST.CDS.1189 or Ecoli_S20_assembly.RAST.CDS.1189_mRNA.
- CoA + Myristoyl-ACP <=> Myristoyl-CoA + ACP in the cytosol. Acyl carrier protein acetyltransferase, encoded by Ecoli_S20_assembly.RAST.CDS.634 or Ecoli_S20_assembly.RAST.CDS.634_mRNA or Ecoli_S20_assembly.RAST.CDS.699 or Ecoli_S20_assembly.RAST.CDS.699_mRNA.
- H2O + Myristoyl-CoA => CoA + H+ + Myristic acid in the cytosol. myristoyl CoA hydrolase (EC 3.1.2.2), encoded by Ecoli_S20_assembly.RAST.CDS.2775 or Ecoli_S20_assembly.RAST.CDS.2775_mRNA.
- H2O + 2-Acyl-sn-glycero-3-phosphoethanolamine tetradecanoyl <=> H+ + Glycerophosphoethanolamine + Myristic acid in the cytosol. Lysophospholipase L2 (2-acylglycerophosphoethanolamine, n-C14:0) (EC 3.1.1.5), encoded by Ecoli_S20_assembly.RAST.CDS.3375 or Ecoli_S20_assembly.RAST.CDS.3375_mRNA.
- H2O + 1-Acyl-sn-glycero-3-phosphoethanolamine hexadec-9-enoyl <=> H+ + Glycerophosphoethanolamine + hexadecenoate in the cytosol. Lysophospholipase L1 (2-acylglycerophosphoethanolamine, n-C16:1) (periplasm) (EC 3.1.1.5), encoded by Ecoli_S20_assembly.RAST.CDS.3375 or Ecoli_S20_assembly.RAST.CDS.3375_mRNA.
- H2O + 2-Acyl-sn-glycero-3-phosphoethanolamine dodecanoyl <=> H+ + Glycerophosphoethanolamine + ddca in the cytosol. Lysophospholipase L2 (2-acylglycerophosphoethanolamine, n-C12:0) (EC 3.1.1.5), encoded by Ecoli_S20_assembly.RAST.CDS.3375 or Ecoli_S20_assembly.RAST.CDS.3375_mRNA.
- H2O + L-2-Lysophosphatidylethanolamine <=> H+ + Glycerophosphoethanolamine + octadecenoate in the cytosol. Lysophospholipase L1 (2-acylglycerophosphoethanolamine, n-C18:1) (periplasm) (EC 3.1.1.5), encoded by Ecoli_S20_assembly.RAST.CDS.3375 or Ecoli_S20_assembly.RAST.CDS.3375_mRNA.
- H2O + 2-Acyl-sn-glycero-3-phosphoethanolamine (n-C16:0) <=> H+ + Palmitate + Glycerophosphoethanolamine in the cytosol. Lysophospholipase L2 (2-acylglycerophosphoethanolamine, n-C16:0) (EC 3.1.1.5), encoded by Ecoli_S20_assembly.RAST.CDS.3375 or Ecoli_S20_assembly.RAST.CDS.3375_mRNA.
- H2O + 1-hexadecanoyl-sn-glycerol 3-phosphate <=> 2 H+ + Glycerol-3-phosphate + Palmitate in the cytosol. Lysophospholipase L1 (2-acylglycerophosphotidate, n-C16:0) (periplasm) (EC 3.1.1.5), encoded by Ecoli_S20_assembly.RAST.CDS.3375 or Ecoli_S20_assembly.RAST.CDS.3375_mRNA.
- Glycerol-3-phosphate + CDP-1,2-diisopentadecanoylglycerol <=> CMP + Diisopentadecanoylphosphatidylglycerophosphate in the cytosol. isopentadecanoyl-CDPdiacylglycerol:sn-glycerol-3-phosphate 3-phosphatidyltransferase (EC 2.7.8.5), encoded by Ecoli_S20_assembly.RAST.CDS.3 or Ecoli_S20_assembly.RAST.CDS.3_mRNA.
- H2O + Diisopentadecanoylphosphatidylglycerophosphate => Phosphate + H+ + Diisopentadecanoylphosphatidylglycerol in the cytosol. isopentadecanoyl-Phosphatidylglycerophosphate phosphohydrolase (EC 3.1.3.27), encoded by (Ecoli_S20_assembly.RAST.CDS.2739 or Ecoli_S20_assembly.RAST.CDS.2739_mRNA) or (Ecoli_S20_assembly.RAST.CDS.895 or Ecoli_S20_assembly.RAST.CDS.895_mRNA).
- Glycerol-3-phosphate + fa4coa => CoA + 1-anteisopentadecanoyl-sn-glycerol 3-phosphate in the cytosol. anteisopentadecanoyl-glycerol-3-phosphate O-acyltransferase (EC 2.3.1.15), encoded by Ecoli_S20_assembly.RAST.CDS.1189 or Ecoli_S20_assembly.RAST.CDS.1189_mRNA.
- Glycerol-3-phosphate + fa11coa => CoA + 1-isoheptadecanoyl-sn-glycerol 3-phosphate in the cytosol. isoheptadecanoyl-glycerol-3-phosphate O-acyltransferase (EC 2.3.1.15), encoded by Ecoli_S20_assembly.RAST.CDS.1189 or Ecoli_S20_assembly.RAST.CDS.1189_mRNA.
- H2O + 2-dodecanoyl-sn-glycerol 3-phosphate <=> 2 H+ + Glycerol-3-phosphate + ddca in the cytosol. Lysophospholipase L2 (2-acylglycerophosphotidate, n-C12:0) (EC 3.1.1.5), encoded by Ecoli_S20_assembly.RAST.CDS.3375 or Ecoli_S20_assembly.RAST.CDS.3375_mRNA.
- H2O + 1-dodecanoyl-sn-glycerol 3-phosphate <=> H+ + Glycerol-3-phosphate + ddca in the cytosol. Lysophospholipase L1 (2-acylglycerophosphotidate, n-C12:0) (periplasm) (EC 3.1.1.5), encoded by Ecoli_S20_assembly.RAST.CDS.3375 or Ecoli_S20_assembly.RAST.CDS.3375_mRNA.
- H2O + 2-octadec-11-enoyl-sn-glycerol 3-phosphate <=> 2 H+ + Glycerol-3-phosphate + octadecenoate in the cytosol. Lysophospholipase L2 (2-acylglycerophosphotidate, n-C18:1) (EC 3.1.1.5), encoded by Ecoli_S20_assembly.RAST.CDS.3375 or Ecoli_S20_assembly.RAST.CDS.3375_mRNA.
- H2O + 1-octadec-11-enoyl-sn-glycerol 3-phosphate <=> 2 H+ + Glycerol-3-phosphate + octadecenoate in the cytosol. Lysophospholipase L1 (2-acylglycerophosphotidate, n-C18:1) (periplasm) (EC 3.1.1.5), encoded by Ecoli_S20_assembly.RAST.CDS.3375 or Ecoli_S20_assembly.RAST.CDS.3375_mRNA.
- Glycerol-3-phosphate + CDP-1,2-dianteisopentadecanoylglycerol <=> CMP + Dianteisopentadecanoylphosphatidylglycerophosphate in the cytosol. anteisopentadecanoyl-CDPdiacylglycerol:sn-glycerol-3-phosphate 3-phosphatidyltransferase (EC 2.7.8.5), encoded by Ecoli_S20_assembly.RAST.CDS.3 or Ecoli_S20_assembly.RAST.CDS.3_mRNA.
- H2O + Dianteisopentadecanoylphosphatidylglycerophosphate => Phosphate + H+ + Dianteisopentadecanoylphosphatidylglycerol in the cytosol. anteisopentadecanoyl-Phosphatidylglycerophosphate phosphohydrolase (EC 3.1.3.27), encoded by (Ecoli_S20_assembly.RAST.CDS.2739 or Ecoli_S20_assembly.RAST.CDS.2739_mRNA) or (Ecoli_S20_assembly.RAST.CDS.895 or Ecoli_S20_assembly.RAST.CDS.895_mRNA).
- H+ + Glycerol-3-phosphate + Octadecanoyl-ACP => ACP + 1-octadecanoyl-sn-glycerol 3-phosphate in the cytosol. glycerol-3-phosphate acyltransferase (C18:0) (EC 2.3.1.15), encoded by Ecoli_S20_assembly.RAST.CDS.1189 or Ecoli_S20_assembly.RAST.CDS.1189_mRNA.
- ATP + ACP + hexadecenoate => PPi + AMP + 2 H+ + Hexadecenoyl-ACP in the cytosol. acyl-[acyl-carrier-protein] synthetase  (n-C16:1) (EC 6.2.1.20), encoded by Ecoli_S20_assembly.RAST.CDS.1250 or ((Ecoli_S20_assembly.RAST.CDS.701 or Ecoli_S20_assembly.RAST.CDS.701_mRNA) and Ecoli_S20_assembly.RAST.CDS.1250).
- 2 H+ + Glycerol-3-phosphate + Hexadecenoyl-ACP => ACP + 1-hexadec-9-enoyl-sn-glycerol 3-phosphate in the cytosol. glycerol-3-phosphate acyltransferase (C16:1) (EC 2.3.1.15), encoded by Ecoli_S20_assembly.RAST.CDS.1189 or Ecoli_S20_assembly.RAST.CDS.1189_mRNA.
- ATP + Palmitate + ACP => PPi + AMP + 2 H+ + Palmitoyl-ACP in the cytosol. palmitate acyl carrier protein ligase (EC 6.2.1.20), encoded by Ecoli_S20_assembly.RAST.CDS.1250 or Ecoli_S20_assembly.RAST.CDS.1250.
- 2 H+ + Glycerol-3-phosphate + Palmitoyl-ACP => ACP + 1-hexadecanoyl-sn-glycerol 3-phosphate in the cytosol. glycerol-3-phosphate acyltransferase (C16:0) (EC 2.3.1.15), encoded by (Ecoli_S20_assembly.RAST.CDS.1189 or Ecoli_S20_assembly.RAST.CDS.1189_mRNA) or (Ecoli_S20_assembly.RAST.CDS.701 or Ecoli_S20_assembly.RAST.CDS.701_mRNA).
- ATP + octanoate + ACP => PPi + AMP + H+ + Octanoyl-ACP in the cytosol. acyl-[acyl-carrier-protein] synthetase  (n-C8:0) (EC 6.2.1.20, 6.2.1.47), encoded by Ecoli_S20_assembly.RAST.CDS.1250 or Ecoli_S20_assembly.RAST.CDS.1250.
- ATP + ddca + ACP => PPi + AMP + H+ + Dodecanoyl-ACP in the cytosol. laurate acyl carrier protein ligase (EC 6.2.1.20), encoded by Ecoli_S20_assembly.RAST.CDS.1250 and Ecoli_S20_assembly.RAST.CDS.1250 and (Ecoli_S20_assembly.RAST.CDS.701 or Ecoli_S20_assembly.RAST.CDS.701_mRNA).
- Glycerol-3-phosphate + Dodecanoyl-ACP => ACP + 1-dodecanoyl-sn-glycerol 3-phosphate in the cytosol. glycerol-3-phosphate acyltransferase (C12:0) (EC 2.3.1.15), encoded by (Ecoli_S20_assembly.RAST.CDS.701 or Ecoli_S20_assembly.RAST.CDS.701_mRNA) and (Ecoli_S20_assembly.RAST.CDS.1189 or Ecoli_S20_assembly.RAST.CDS.1189_mRNA).
- ATP + ACP + tetradecenoate => PPi + AMP + 2 H+ + Tetradecenoyl-ACP in the cytosol. acyl-[acyl-carrier-protein] synthetase  (n-C14:1) (EC 6.2.1.20), encoded by Ecoli_S20_assembly.RAST.CDS.701 or Ecoli_S20_assembly.RAST.CDS.701_mRNA.
- 2 H+ + Glycerol-3-phosphate + Tetradecenoyl-ACP => ACP + 1-tetradec-7-enoyl-sn-glycerol 3-phosphate in the cytosol. glycerol-3-phosphate acyltransferase (C14:1) (EC 2.3.1.15), encoded by (Ecoli_S20_assembly.RAST.CDS.1189 or Ecoli_S20_assembly.RAST.CDS.1189_mRNA) or (Ecoli_S20_assembly.RAST.CDS.701 or Ecoli_S20_assembly.RAST.CDS.701_mRNA).
- 0.0121667 DNA + 0.544167 Protein + 0.191167 mRNA + 0.00160004 CoA + 0.00160004 ACP + 0.00160004 NAD + 0.00160004 NADP + 0.00160004 K+ + 0.00160004 Mg + 0.00160004 fe3 + 0.00160004 Ca2+ + 0.00160004 Cl- + 0.00160004 Co2+ + 0.00160004 Cu2+ + 0.00160004 FAD + 0.00160004 Fe2+ + 0.00160004 Mn2+ + 0.00160004 Sulfate + 0.00160004 Zn2+ + 0.00160004 Pyridoxal phosphate + 0.00160004 Riboflavin + 0.00160004 S-Adenosyl-L-methionine + 0.00160004 10-Formyltetrahydrofolate + 0.00160004 Tetrahydrofolate + 0.00160004 5-Methyltetrahydrofolate + 0.00160004 GSH + 0.00160004 Heme + 0.00160004 Siroheme + 0.00160004 Spermidine + 0.00160004 Putrescine + 0.00160004 TPP + 0.00160004 Ubiquinone-8 + 0.00160004 2-Demethylmenaquinone 8 + 0.00160004 Menaquinone 8 + 0.00160004 Calomide + 0.0248035 Stearoylcardiolipin (B. subtilis) + 0.0248035 Phosphatidylglycerol dioctadecanoyl + 0.0248035 phosphatidylethanolamine dioctadecanoyl + 0.0320793 Lauroyl-KDO2-lipid IV(A) + 0.0320793 Bactoprenyl diphosphate + 0.0320793 Peptidoglycan polymer (n subunits) + 40 ATP + 40 H2O => 0.00160004 apo-ACP + 39.9984 Phosphate + 0.00160004 Dimethylbenzimidazole + 0.00160004 Cobinamide + 0.0320793 Peptidoglycan polymer (n-1 subunits) + 40 ADP + 40 H+ + Biomass in the cytosol. GramNegativeBiomass, no gene assigned.
- Undecaprenyl-diphospho-N-acetylmuramoyl--N-acetylglucosamine-L-ala-D-glu-meso-2-6-diaminopimeloyl-D-ala-D-ala + Peptidoglycan polymer (n-1 subunits) <=> Bactoprenyl diphosphate + Peptidoglycan polymer (n subunits) in the cytosol. Peptidoglycan subunit synthesis, encoded by Ecoli_S20_assembly.RAST.CDS.2024 or Ecoli_S20_assembly.RAST.CDS.3104.
- 2 O16 antigen undecaprenyl diphosphate <=> Bactoprenyl diphosphate + (O16 antigen)x2 undecaprenyl diphosphate in the cytosol. O16 antigen polymerase (periplasm), encoded by Ecoli_S20_assembly.RAST.CDS.3593 or Ecoli_S20_assembly.RAST.CDS.3593_mRNA.
- H2O + 1-tetradec-7-enoyl-sn-glycerol 3-phosphate => 2 H+ + Glycerol-3-phosphate + tetradecenoate in the cytosol. Lysophospholipase L1 (2-acylglycerophosphotidate, n-C14:1) (periplasm) (EC 3.1.1.5), encoded by Ecoli_S20_assembly.RAST.CDS.3375 or Ecoli_S20_assembly.RAST.CDS.3375_mRNA.
- Glycerol-3-phosphate + CDP-1,2-dihexadecanoylglycerol <=> CMP + Phosphatidylglycerophosphate dihexadecanoyl in the cytosol. Phosphatidylglycerol synthase (n-C16:0) (EC 2.7.8.5), encoded by Ecoli_S20_assembly.RAST.CDS.3 or Ecoli_S20_assembly.RAST.CDS.3_mRNA.
- H2O + Phosphatidylglycerophosphate dihexadecanoyl => Phosphate + H+ + Phosphatidylglycerol dihexadecanoyl in the cytosol. phosphatidylglycerol phosphate phosphatase (n-C16:0) (EC 3.1.3.27), encoded by (Ecoli_S20_assembly.RAST.CDS.2739 or Ecoli_S20_assembly.RAST.CDS.2739_mRNA) or (Ecoli_S20_assembly.RAST.CDS.895 or Ecoli_S20_assembly.RAST.CDS.895_mRNA).
- applipoprotein + Phosphatidylglycerol dihexadecanoyl <=> H+ + Lipoprotein + 2-Acyl-sn-glycero-3-phosphoglycerol hexadecanoyl in the cytosol. apolipoprotein N-acyltransferase (phosphatidylglycerol, periplasm), encoded by Ecoli_S20_assembly.RAST.CDS.4024.
- applipoprotein + phosphatidylethanolamine dihexadecanoyl <=> H+ + Lipoprotein + 2-Acyl-sn-glycero-3-phosphoethanolamine (n-C16:0) in the cytosol. apolipoprotein N-acyltransferase (phosphatidylethanolamine, periplasm), encoded by Ecoli_S20_assembly.RAST.CDS.4024.
- ATP + Palmitate + 2-Acyl-sn-glycero-3-phosphoethanolamine (n-C16:0) => PPi + AMP + H+ + phosphatidylethanolamine dihexadecanoyl in the cytosol. 2-acyl-glycerophospho-ethanolamine acyltransferase (n-C16:0) (EC 2.3.1.40), encoded by Ecoli_S20_assembly.RAST.CDS.1250 or Ecoli_S20_assembly.RAST.CDS.1250.
- ATP + Palmitate + 2-Acyl-sn-glycero-3-phosphoglycerol hexadecanoyl => PPi + AMP + H+ + Phosphatidylglycerol dihexadecanoyl in the cytosol. 2-acyl-glycerophospho-glycerol acyltransferase (n-C16:0) (EC 2.3.1.40), encoded by Ecoli_S20_assembly.RAST.CDS.1250 or Ecoli_S20_assembly.RAST.CDS.1250.
- H2O + 2-Acyl-sn-glycero-3-phosphoglycerol hexadecanoyl <=> H+ + Palmitate + Glycerophosphoglycerol in the cytosol. Lysophospholipase L2 (2-acylglycerophosphoglycerol, n-C16:0) (EC 3.1.1.5), encoded by Ecoli_S20_assembly.RAST.CDS.3375 or Ecoli_S20_assembly.RAST.CDS.3375_mRNA.
- H2O + 2-hexadecanoyl-sn-glycerol 3-phosphate <=> 2 H+ + Glycerol-3-phosphate + Palmitate in the cytosol. Lysophospholipase L2 (2-acylglycerophosphotidate, n-C16:0) (EC 3.1.1.5), encoded by Ecoli_S20_assembly.RAST.CDS.3375 or Ecoli_S20_assembly.RAST.CDS.3375_mRNA.
- Glycerol-3-phosphate + CDP-1,2-dioctadec-11-enoylglycerol <=> CMP + Phosphatidylglycerophosphate dioctadec-11-enoyl in the cytosol. Phosphatidylglycerol synthase (n-C18:1) (EC 2.7.8.5), encoded by Ecoli_S20_assembly.RAST.CDS.3 or Ecoli_S20_assembly.RAST.CDS.3_mRNA.
- H2O + Phosphatidylglycerophosphate dioctadec-11-enoyl => Phosphate + H+ + Phosphatidylglycerol dioctadec-11-enoyl in the cytosol. phosphatidylglycerol phosphate phosphatase (n-C18:1) (EC 3.1.3.27), encoded by (Ecoli_S20_assembly.RAST.CDS.2739 or Ecoli_S20_assembly.RAST.CDS.2739_mRNA) or (Ecoli_S20_assembly.RAST.CDS.895 or Ecoli_S20_assembly.RAST.CDS.895_mRNA).
- H2O + 2-octadecanoyl-sn-glycerol 3-phosphate <=> 2 H+ + Glycerol-3-phosphate + ocdca in the cytosol. Lysophospholipase L2 (2-acylglycerophosphotidate, n-C18:0) (EC 3.1.1.5), encoded by Ecoli_S20_assembly.RAST.CDS.3375 or Ecoli_S20_assembly.RAST.CDS.3375_mRNA.
- Glycerol-3-phosphate + fa3coa => CoA + 1-isopentadecanoyl-sn-glycerol 3-phosphate in the cytosol. isopentadecanoyl-glycerol-3-phosphate O-acyltransferase (EC 2.3.1.15), encoded by Ecoli_S20_assembly.RAST.CDS.1189 or Ecoli_S20_assembly.RAST.CDS.1189_mRNA.
- H2O + 1-octadecanoyl-sn-glycerol 3-phosphate <=> H+ + Glycerol-3-phosphate + ocdca in the cytosol. Lysophospholipase L1 (2-acylglycerophosphotidate, n-C18:0) (periplasm) (EC 3.1.1.5), encoded by Ecoli_S20_assembly.RAST.CDS.3375 or Ecoli_S20_assembly.RAST.CDS.3375_mRNA.
- Glycerol-3-phosphate + CDP-1,2-diisohexadecanoylglycerol <=> CMP + Diisohexadecanoylphosphatidylglycerophosphate in the cytosol. isohexadecanoyl-CDPdiacylglycerol:sn-glycerol-3-phosphate 3-phosphatidyltransferase (EC 2.7.8.5), encoded by Ecoli_S20_assembly.RAST.CDS.3 or Ecoli_S20_assembly.RAST.CDS.3_mRNA.
- H2O + Diisohexadecanoylphosphatidylglycerophosphate => Phosphate + H+ + Diisohexadecanoylphosphatidylglycerol in the cytosol. isohexadecanoyl-Phosphatidylglycerophosphate phosphohydrolase (EC 3.1.3.27), encoded by (Ecoli_S20_assembly.RAST.CDS.2739 or Ecoli_S20_assembly.RAST.CDS.2739_mRNA) or (Ecoli_S20_assembly.RAST.CDS.895 or Ecoli_S20_assembly.RAST.CDS.895_mRNA).
- H2O + 2-hexadec-9-enoyl-sn-glycerol 3-phosphate <=> 2 H+ + Glycerol-3-phosphate + hexadecenoate in the cytosol. Lysophospholipase L2 (2-acylglycerophosphotidate, n-C16:1) (EC 3.1.1.5), encoded by Ecoli_S20_assembly.RAST.CDS.3375 or Ecoli_S20_assembly.RAST.CDS.3375_mRNA.
- Glycerol-3-phosphate + Menaquinone 8 => Glycerone-phosphate + Menaquinol 8 in the cytosol. glycerol-3-phosphate dehydrogenase (menaquinone-8) (EC 1.1.99.5), encoded by (Ecoli_S20_assembly.RAST.CDS.3072 or Ecoli_S20_assembly.RAST.CDS.3072_mRNA) or ((Ecoli_S20_assembly.RAST.CDS.1656 or Ecoli_S20_assembly.RAST.CDS.1656_mRNA) and (Ecoli_S20_assembly.RAST.CDS.1655 or Ecoli_S20_assembly.RAST.CDS.1655_mRNA)).
- H2O + Glycerone-phosphate => Phosphate + Glycerone in the cytosol. Glycerone phosphate phosphohydrolase (alkaline optimum) (EC 3.1.3.1, 3.1.3.2), encoded by Ecoli_S20_assembly.RAST.CDS.2703 or Ecoli_S20_assembly.RAST.CDS.2703_mRNA.
- H+ + (CH3)3NO + Menaquinol 8 <=> H2O + (CH3)3N + Menaquinone 8 in the cytosol. Trimethylamine N-oxide reductase (menaquinol 8), encoded by Ecoli_S20_assembly.RAST.CDS.379 or (Ecoli_S20_assembly.RAST.CDS.40 or Ecoli_S20_assembly.RAST.CDS.40_mRNA) or (Ecoli_S20_assembly.RAST.CDS.380 or Ecoli_S20_assembly.RAST.CDS.380_mRNA) or Ecoli_S20_assembly.RAST.CDS.41.
- H+ + (CH3)3NO + 2-Demethylmenaquinol 8 <=> H2O + (CH3)3N + 2-Demethylmenaquinone 8 in the cytosol. Trimethylamine N-oxide reductase (demethylmenaquinol 8), encoded by Ecoli_S20_assembly.RAST.CDS.485 and Ecoli_S20_assembly.RAST.CDS.487 and (Ecoli_S20_assembly.RAST.CDS.338 or Ecoli_S20_assembly.RAST.CDS.486).
- NADH + H+ + 2-Demethylmenaquinone 8 => NAD + 2-Demethylmenaquinol 8 in the cytosol. quinone reductase (EC 1.6.5.2, 1.6.5.3), encoded by Ecoli_S20_assembly.RAST.CDS.717 or Ecoli_S20_assembly.RAST.CDS.717_mRNA.
- Fumarate + 2-Demethylmenaquinol 8 <=> Succinate + 2-Demethylmenaquinone 8 in the cytosol. fumarate reductase (EC 1.3.99.1), encoded by ((Ecoli_S20_assembly.RAST.CDS.3900 or Ecoli_S20_assembly.RAST.CDS.3900_mRNA) and (Ecoli_S20_assembly.RAST.CDS.3899 or Ecoli_S20_assembly.RAST.CDS.3899_mRNA) and (Ecoli_S20_assembly.RAST.CDS.3901 or Ecoli_S20_assembly.RAST.CDS.3901_mRNA) and (Ecoli_S20_assembly.RAST.CDS.3902 or Ecoli_S20_assembly.RAST.CDS.3902_mRNA)) or ((Ecoli_S20_assembly.RAST.CDS.1066 or Ecoli_S20_assembly.RAST.CDS.1066_mRNA) and (Ecoli_S20_assembly.RAST.CDS.1064 or Ecoli_S20_assembly.RAST.CDS.1064_mRNA) and (Ecoli_S20_assembly.RAST.CDS.1067 or Ecoli_S20_assembly.RAST.CDS.1067_mRNA)).
- 3 Fumarate + ProtoporphyrinogenIX <=> 3 Succinate + Protoporphyrin in the cytosol. protoporphyrinogen oxidase (anaerobic) (EC 1.3.3.4), encoded by (Ecoli_S20_assembly.RAST.CDS.3353 or Ecoli_S20_assembly.RAST.CDS.3353_mRNA) or Ecoli_S20_assembly.RAST.CDS.3353.
- Fumarate + Menaquinol 8 <=> Succinate + Menaquinone 8 in the cytosol. fumarate reductase (EC 1.3.99.1), encoded by ((Ecoli_S20_assembly.RAST.CDS.3900 or Ecoli_S20_assembly.RAST.CDS.3900_mRNA) and (Ecoli_S20_assembly.RAST.CDS.3899 or Ecoli_S20_assembly.RAST.CDS.3899_mRNA) and (Ecoli_S20_assembly.RAST.CDS.3901 or Ecoli_S20_assembly.RAST.CDS.3901_mRNA) and (Ecoli_S20_assembly.RAST.CDS.3902 or Ecoli_S20_assembly.RAST.CDS.3902_mRNA)) or ((Ecoli_S20_assembly.RAST.CDS.1066 or Ecoli_S20_assembly.RAST.CDS.1066_mRNA) and (Ecoli_S20_assembly.RAST.CDS.1064 or Ecoli_S20_assembly.RAST.CDS.1064_mRNA) and (Ecoli_S20_assembly.RAST.CDS.1067 or Ecoli_S20_assembly.RAST.CDS.1067_mRNA)).
- Succinate + H+ + Cystathionine <=> L-Cysteine + O-Succinyl-L-homoserine in the cytosol. O-Succinyl-L-homoserine succinate-lyase (adding cysteine) (EC 2.5.1.48), encoded by Ecoli_S20_assembly.RAST.CDS.2850 or Ecoli_S20_assembly.RAST.CDS.2850_mRNA.
- H2O + Gly-Cys <=> Glycine + L-Cysteine in the cytosol. Gly-Cys aminopeptidase (EC 3.4.11.2), encoded by (Ecoli_S20_assembly.RAST.CDS.2043 or Ecoli_S20_assembly.RAST.CDS.2043_mRNA) or (Ecoli_S20_assembly.RAST.CDS.964 or Ecoli_S20_assembly.RAST.CDS.964_mRNA) or (Ecoli_S20_assembly.RAST.CDS.1503 or Ecoli_S20_assembly.RAST.CDS.1503_mRNA) or (Ecoli_S20_assembly.RAST.CDS.446 or Ecoli_S20_assembly.RAST.CDS.446_mRNA) or (Ecoli_S20_assembly.RAST.CDS.2477 or Ecoli_S20_assembly.RAST.CDS.554) or (Ecoli_S20_assembly.RAST.CDS.1831 or Ecoli_S20_assembly.RAST.CDS.1831_mRNA) or (Ecoli_S20_assembly.RAST.CDS.2477 or Ecoli_S20_assembly.RAST.CDS.554).
- H2O + gly-asp-L <=> Glycine + L-Aspartate in the cytosol. aminopeptidase (EC 3.4.13.18), encoded by (Ecoli_S20_assembly.RAST.CDS.2043 or Ecoli_S20_assembly.RAST.CDS.2043_mRNA) or (Ecoli_S20_assembly.RAST.CDS.964 or Ecoli_S20_assembly.RAST.CDS.964_mRNA) or (Ecoli_S20_assembly.RAST.CDS.1503 or Ecoli_S20_assembly.RAST.CDS.1503_mRNA) or (Ecoli_S20_assembly.RAST.CDS.446 or Ecoli_S20_assembly.RAST.CDS.446_mRNA) or (Ecoli_S20_assembly.RAST.CDS.2477 or Ecoli_S20_assembly.RAST.CDS.554) or (Ecoli_S20_assembly.RAST.CDS.1831 or Ecoli_S20_assembly.RAST.CDS.1831_mRNA) or (Ecoli_S20_assembly.RAST.CDS.2477 or Ecoli_S20_assembly.RAST.CDS.554).
- H2O + Gly-Phe <=> Glycine + L-Phenylalanine in the cytosol. Gly-Phe aminopeptidase (EC 3.4.11.2), encoded by (Ecoli_S20_assembly.RAST.CDS.2043 or Ecoli_S20_assembly.RAST.CDS.2043_mRNA) or (Ecoli_S20_assembly.RAST.CDS.964 or Ecoli_S20_assembly.RAST.CDS.964_mRNA) or (Ecoli_S20_assembly.RAST.CDS.1503 or Ecoli_S20_assembly.RAST.CDS.1503_mRNA) or (Ecoli_S20_assembly.RAST.CDS.446 or Ecoli_S20_assembly.RAST.CDS.446_mRNA) or (Ecoli_S20_assembly.RAST.CDS.2477 or Ecoli_S20_assembly.RAST.CDS.554) or (Ecoli_S20_assembly.RAST.CDS.1831 or Ecoli_S20_assembly.RAST.CDS.1831_mRNA) or (Ecoli_S20_assembly.RAST.CDS.2477 or Ecoli_S20_assembly.RAST.CDS.554).
- H2O + L-alanylglycine <=> Glycine + L-Alanine in the cytosol. aminopeptidase (EC 3.4.13.18), encoded by (Ecoli_S20_assembly.RAST.CDS.2043 or Ecoli_S20_assembly.RAST.CDS.2043_mRNA) or (Ecoli_S20_assembly.RAST.CDS.964 or Ecoli_S20_assembly.RAST.CDS.964_mRNA) or (Ecoli_S20_assembly.RAST.CDS.1503 or Ecoli_S20_assembly.RAST.CDS.1503_mRNA) or (Ecoli_S20_assembly.RAST.CDS.446 or Ecoli_S20_assembly.RAST.CDS.446_mRNA) or (Ecoli_S20_assembly.RAST.CDS.2477 or Ecoli_S20_assembly.RAST.CDS.554) or (Ecoli_S20_assembly.RAST.CDS.1831 or Ecoli_S20_assembly.RAST.CDS.1831_mRNA) or (Ecoli_S20_assembly.RAST.CDS.2477 or Ecoli_S20_assembly.RAST.CDS.554).
- H2O + Gly-Tyr <=> Glycine + L-Tyrosine in the cytosol. Gly-Try aminopeptidase (EC 3.4.11.2), encoded by (Ecoli_S20_assembly.RAST.CDS.2043 or Ecoli_S20_assembly.RAST.CDS.2043_mRNA) or (Ecoli_S20_assembly.RAST.CDS.964 or Ecoli_S20_assembly.RAST.CDS.964_mRNA) or (Ecoli_S20_assembly.RAST.CDS.1503 or Ecoli_S20_assembly.RAST.CDS.1503_mRNA) or (Ecoli_S20_assembly.RAST.CDS.446 or Ecoli_S20_assembly.RAST.CDS.446_mRNA) or (Ecoli_S20_assembly.RAST.CDS.2477 or Ecoli_S20_assembly.RAST.CDS.554) or (Ecoli_S20_assembly.RAST.CDS.1831 or Ecoli_S20_assembly.RAST.CDS.1831_mRNA) or (Ecoli_S20_assembly.RAST.CDS.2477 or Ecoli_S20_assembly.RAST.CDS.554).
- H2O + Gly-Gln <=> Glycine + L-Glutamine in the cytosol. aminopeptidase (EC 3.4.13.18), encoded by (Ecoli_S20_assembly.RAST.CDS.2043 or Ecoli_S20_assembly.RAST.CDS.2043_mRNA) or (Ecoli_S20_assembly.RAST.CDS.964 or Ecoli_S20_assembly.RAST.CDS.964_mRNA) or (Ecoli_S20_assembly.RAST.CDS.1503 or Ecoli_S20_assembly.RAST.CDS.1503_mRNA) or (Ecoli_S20_assembly.RAST.CDS.446 or Ecoli_S20_assembly.RAST.CDS.446_mRNA) or (Ecoli_S20_assembly.RAST.CDS.2477 or Ecoli_S20_assembly.RAST.CDS.554) or (Ecoli_S20_assembly.RAST.CDS.1831 or Ecoli_S20_assembly.RAST.CDS.1831_mRNA) or (Ecoli_S20_assembly.RAST.CDS.2477 or Ecoli_S20_assembly.RAST.CDS.554).
- H2O + gly-glu-L <=> L-Glutamate + Glycine in the cytosol. methionyl aminopeptidase, encoded by (Ecoli_S20_assembly.RAST.CDS.2043 or Ecoli_S20_assembly.RAST.CDS.2043_mRNA) or (Ecoli_S20_assembly.RAST.CDS.964 or Ecoli_S20_assembly.RAST.CDS.964_mRNA) or (Ecoli_S20_assembly.RAST.CDS.1503 or Ecoli_S20_assembly.RAST.CDS.1503_mRNA) or (Ecoli_S20_assembly.RAST.CDS.446 or Ecoli_S20_assembly.RAST.CDS.446_mRNA) or (Ecoli_S20_assembly.RAST.CDS.2477 or Ecoli_S20_assembly.RAST.CDS.554) or (Ecoli_S20_assembly.RAST.CDS.1831 or Ecoli_S20_assembly.RAST.CDS.1831_mRNA) or (Ecoli_S20_assembly.RAST.CDS.2477 or Ecoli_S20_assembly.RAST.CDS.554).
- ATP + L-Glutamate + 10-Formyltetrahydrofolate => ADP + Phosphate + H+ + 10-Formyl-THF-L-glutamate in the cytosol. 10-Formyltetrahydrofolate:L-glutamate ligase (ADP-forming) (EC 6.3.2.12, 6.3.2.17), encoded by Ecoli_S20_assembly.RAST.CDS.1576 and Ecoli_S20_assembly.RAST.CDS.1576.
- 0.388589 L-Glutamate + 27.685 H2O + 35.595 ATP + 0.904338 Glycine + 0.759012 L-Alanine + 0.506271 L-Lysine + 0.356206 L-Aspartate + 0.437557 L-Arginine + 0.388589 L-Glutamine + 0.318295 L-Serine + 0.226677 L-Methionine + 0.0837204 L-Tryptophan + 0.274066 L-Phenylalanine + 0.21404 L-Tyrosine + 0.135058 L-Cysteine + 0.665814 L-Leucine + 0.140587 L-Histidine + 0.326983 L-Proline + 0.356206 L-Asparagine + 0.624744 L-Valine + 0.374372 L-Threonine + 0.428869 L-Isoleucine => Protein + 35.595 ADP + 35.595 Phosphate + 35.595 H+ in the cytosol. Protein synthesis (B. subtilis), encoded by Ecoli_S20_assembly.RAST.CDS.2297 and (Ecoli_S20_assembly.RAST.CDS.1821 or Ecoli_S20_assembly.RAST.CDS.1821_mRNA) and (Ecoli_S20_assembly.RAST.CDS.966 or Ecoli_S20_assembly.RAST.CDS.966_mRNA) and (Ecoli_S20_assembly.RAST.CDS.288 or Ecoli_S20_assembly.RAST.CDS.288_mRNA) and (Ecoli_S20_assembly.RAST.CDS.3222 or Ecoli_S20_assembly.RAST.CDS.3222_mRNA) and (Ecoli_S20_assembly.RAST.CDS.3944 or Ecoli_S20_assembly.RAST.CDS.3944_mRNA) and Ecoli_S20_assembly.RAST.CDS.1019 and (Ecoli_S20_assembly.RAST.CDS.3962 or Ecoli_S20_assembly.RAST.CDS.3962_mRNA) and (Ecoli_S20_assembly.RAST.CDS.3959 or Ecoli_S20_assembly.RAST.CDS.3959_mRNA) and (Ecoli_S20_assembly.RAST.CDS.3954 or Ecoli_S20_assembly.RAST.CDS.3954_mRNA) and (Ecoli_S20_assembly.RAST.CDS.3947 or Ecoli_S20_assembly.RAST.CDS.3947_mRNA) and (Ecoli_S20_assembly.RAST.CDS.47 or Ecoli_S20_assembly.RAST.CDS.47_mRNA) and (Ecoli_S20_assembly.RAST.CDS.3977 or Ecoli_S20_assembly.RAST.CDS.3977_mRNA) and (Ecoli_S20_assembly.RAST.CDS.3958 or Ecoli_S20_assembly.RAST.CDS.3958_mRNA) and (Ecoli_S20_assembly.RAST.CDS.1482 or Ecoli_S20_assembly.RAST.CDS.1482_mRNA) and (Ecoli_S20_assembly.RAST.CDS.3943 or Ecoli_S20_assembly.RAST.CDS.3943_mRNA) and (Ecoli_S20_assembly.RAST.CDS.2110 or Ecoli_S20_assembly.RAST.CDS.2110_mRNA) and (Ecoli_S20_assembly.RAST.CDS.1899 or Ecoli_S20_assembly.RAST.CDS.1899_mRNA) and (Ecoli_S20_assembly.RAST.CDS.3965 or Ecoli_S20_assembly.RAST.CDS.4383) and Ecoli_S20_assembly.RAST.CDS.3957 and (Ecoli_S20_assembly.RAST.CDS.3956 or Ecoli_S20_assembly.RAST.CDS.3956_mRNA) and (Ecoli_S20_assembly.RAST.CDS.449 or Ecoli_S20_assembly.RAST.CDS.449_mRNA) and Ecoli_S20_assembly.RAST.CDS.696 and (Ecoli_S20_assembly.RAST.CDS.4091 or Ecoli_S20_assembly.RAST.CDS.4091_mRNA) and (Ecoli_S20_assembly.RAST.CDS.1897 or Ecoli_S20_assembly.RAST.CDS.1897_mRNA) and (Ecoli_S20_assembly.RAST.CDS.3948 or Ecoli_S20_assembly.RAST.CDS.3948_mRNA) and (Ecoli_S20_assembly.RAST.CDS.3951 or Ecoli_S20_assembly.RAST.CDS.3951_mRNA) and (Ecoli_S20_assembly.RAST.CDS.3952 or Ecoli_S20_assembly.RAST.CDS.3952_mRNA) and (Ecoli_S20_assembly.RAST.CDS.209 or Ecoli_S20_assembly.RAST.CDS.209_mRNA) and (Ecoli_S20_assembly.RAST.CDS.3970 or Ecoli_S20_assembly.RAST.CDS.3970_mRNA) and (Ecoli_S20_assembly.RAST.CDS.1021 or Ecoli_S20_assembly.RAST.CDS.1021_mRNA) and (Ecoli_S20_assembly.RAST.CDS.206 or Ecoli_S20_assembly.RAST.CDS.206_mRNA) and (Ecoli_S20_assembly.RAST.CDS.3223 or Ecoli_S20_assembly.RAST.CDS.3223_mRNA) and (Ecoli_S20_assembly.RAST.CDS.3160 or Ecoli_S20_assembly.RAST.CDS.3160_mRNA) and (Ecoli_S20_assembly.RAST.CDS.1090 or Ecoli_S20_assembly.RAST.CDS.1090_mRNA or Ecoli_S20_assembly.RAST.CDS.2663 or Ecoli_S20_assembly.RAST.CDS.2663_mRNA) and (Ecoli_S20_assembly.RAST.CDS.2065 or Ecoli_S20_assembly.RAST.CDS.2065_mRNA) and (Ecoli_S20_assembly.RAST.CDS.2044 or Ecoli_S20_assembly.RAST.CDS.2044_mRNA) and (Ecoli_S20_assembly.RAST.CDS.208 or Ecoli_S20_assembly.RAST.CDS.208_mRNA) and (Ecoli_S20_assembly.RAST.CDS.4328 or Ecoli_S20_assembly.RAST.CDS.4328_mRNA) and (Ecoli_S20_assembly.RAST.CDS.2232 or Ecoli_S20_assembly.RAST.CDS.2232_mRNA) and (Ecoli_S20_assembly.RAST.CDS.3949 or Ecoli_S20_assembly.RAST.CDS.3949_mRNA) and (Ecoli_S20_assembly.RAST.CDS.3950 or Ecoli_S20_assembly.RAST.CDS.3950_mRNA) and (Ecoli_S20_assembly.RAST.CDS.4327 or Ecoli_S20_assembly.RAST.CDS.4327_mRNA) and (Ecoli_S20_assembly.RAST.CDS.4329 or Ecoli_S20_assembly.RAST.CDS.4329_mRNA) and (Ecoli_S20_assembly.RAST.CDS.3159 or Ecoli_S20_assembly.RAST.CDS.3159_mRNA) and (Ecoli_S20_assembly.RAST.CDS.2130 or Ecoli_S20_assembly.RAST.CDS.2130_mRNA) and (Ecoli_S20_assembly.RAST.CDS.1479 or Ecoli_S20_assembly.RAST.CDS.1479_mRNA) and (Ecoli_S20_assembly.RAST.CDS.1395 or Ecoli_S20_assembly.RAST.CDS.1395_mRNA) and (Ecoli_S20_assembly.RAST.CDS.488 or Ecoli_S20_assembly.RAST.CDS.488_mRNA) and (Ecoli_S20_assembly.RAST.CDS.203 or Ecoli_S20_assembly.RAST.CDS.203_mRNA) and (Ecoli_S20_assembly.RAST.CDS.3961 or Ecoli_S20_assembly.RAST.CDS.3961_mRNA) and Ecoli_S20_assembly.RAST.CDS.3968 and (Ecoli_S20_assembly.RAST.CDS.3116 or Ecoli_S20_assembly.RAST.CDS.3116_mRNA) and (Ecoli_S20_assembly.RAST.CDS.2111 or Ecoli_S20_assembly.RAST.CDS.2111_mRNA) and (Ecoli_S20_assembly.RAST.CDS.1018 or Ecoli_S20_assembly.RAST.CDS.1018_mRNA) and (Ecoli_S20_assembly.RAST.CDS.3953 or Ecoli_S20_assembly.RAST.CDS.3953_mRNA) and (Ecoli_S20_assembly.RAST.CDS.3967 or Ecoli_S20_assembly.RAST.CDS.3967_mRNA) and (Ecoli_S20_assembly.RAST.CDS.4326 or Ecoli_S20_assembly.RAST.CDS.4326_mRNA) and (Ecoli_S20_assembly.RAST.CDS.3966 or Ecoli_S20_assembly.RAST.CDS.3966_mRNA) and (Ecoli_S20_assembly.RAST.CDS.3963 or Ecoli_S20_assembly.RAST.CDS.3963_mRNA) and (Ecoli_S20_assembly.RAST.CDS.205 or Ecoli_S20_assembly.RAST.CDS.205_mRNA) and Ecoli_S20_assembly.RAST.CDS.2298 and (Ecoli_S20_assembly.RAST.CDS.3805 or Ecoli_S20_assembly.RAST.CDS.3805_mRNA) and (Ecoli_S20_assembly.RAST.CDS.37 or Ecoli_S20_assembly.RAST.CDS.37_mRNA) and (Ecoli_S20_assembly.RAST.CDS.3449 or Ecoli_S20_assembly.RAST.CDS.3449_mRNA) and (Ecoli_S20_assembly.RAST.CDS.3955 or Ecoli_S20_assembly.RAST.CDS.3955_mRNA) and (Ecoli_S20_assembly.RAST.CDS.3945 or Ecoli_S20_assembly.RAST.CDS.3945_mRNA) and (Ecoli_S20_assembly.RAST.CDS.3960 or Ecoli_S20_assembly.RAST.CDS.3960_mRNA) and (Ecoli_S20_assembly.RAST.CDS.3048 or Ecoli_S20_assembly.RAST.CDS.3048_mRNA) and (Ecoli_S20_assembly.RAST.CDS.2968 or Ecoli_S20_assembly.RAST.CDS.2968_mRNA) and (Ecoli_S20_assembly.RAST.CDS.3946 or Ecoli_S20_assembly.RAST.CDS.3946_mRNA) and (Ecoli_S20_assembly.RAST.CDS.3806 or Ecoli_S20_assembly.RAST.CDS.3806_mRNA) and (Ecoli_S20_assembly.RAST.CDS.2853 or Ecoli_S20_assembly.RAST.CDS.4384) and (Ecoli_S20_assembly.RAST.CDS.4463 or Ecoli_S20_assembly.RAST.CDS.4463_mRNA) and (Ecoli_S20_assembly.RAST.CDS.2367 or Ecoli_S20_assembly.RAST.CDS.2367_mRNA).
- H2O + ala-L-glu-L <=> L-Glutamate + L-Alanine in the cytosol. methionyl aminopeptidase, encoded by (Ecoli_S20_assembly.RAST.CDS.2043 or Ecoli_S20_assembly.RAST.CDS.2043_mRNA) or (Ecoli_S20_assembly.RAST.CDS.964 or Ecoli_S20_assembly.RAST.CDS.964_mRNA) or (Ecoli_S20_assembly.RAST.CDS.1503 or Ecoli_S20_assembly.RAST.CDS.1503_mRNA) or (Ecoli_S20_assembly.RAST.CDS.446 or Ecoli_S20_assembly.RAST.CDS.446_mRNA) or (Ecoli_S20_assembly.RAST.CDS.2477 or Ecoli_S20_assembly.RAST.CDS.554) or (Ecoli_S20_assembly.RAST.CDS.1831 or Ecoli_S20_assembly.RAST.CDS.1831_mRNA) or (Ecoli_S20_assembly.RAST.CDS.2477 or Ecoli_S20_assembly.RAST.CDS.554).
- L-Glutamate + H+ + L-3-Cyanoalanine => H2O + CO2 + gamma-Glutamyl-3-aminopropiononitrile in the cytosol. gamma glutamyltranspeptidase family protein (EC 2.3.2.2), encoded by Ecoli_S20_assembly.RAST.CDS.4201.
- H2O + ala-L-Thr-L <=> L-Alanine + L-Threonine in the cytosol. methionyl aminopeptidase, encoded by (Ecoli_S20_assembly.RAST.CDS.2043 or Ecoli_S20_assembly.RAST.CDS.2043_mRNA) or (Ecoli_S20_assembly.RAST.CDS.964 or Ecoli_S20_assembly.RAST.CDS.964_mRNA) or (Ecoli_S20_assembly.RAST.CDS.1503 or Ecoli_S20_assembly.RAST.CDS.1503_mRNA) or (Ecoli_S20_assembly.RAST.CDS.446 or Ecoli_S20_assembly.RAST.CDS.446_mRNA) or (Ecoli_S20_assembly.RAST.CDS.2477 or Ecoli_S20_assembly.RAST.CDS.554) or (Ecoli_S20_assembly.RAST.CDS.1831 or Ecoli_S20_assembly.RAST.CDS.1831_mRNA) or (Ecoli_S20_assembly.RAST.CDS.2477 or Ecoli_S20_assembly.RAST.CDS.554).
- H2O + Ala-Gln <=> L-Alanine + L-Glutamine in the cytosol. aminopeptidase (EC 3.4.13.18), encoded by (Ecoli_S20_assembly.RAST.CDS.964 or Ecoli_S20_assembly.RAST.CDS.964_mRNA) or (Ecoli_S20_assembly.RAST.CDS.1503 or Ecoli_S20_assembly.RAST.CDS.1503_mRNA) or (Ecoli_S20_assembly.RAST.CDS.446 or Ecoli_S20_assembly.RAST.CDS.446_mRNA) or (Ecoli_S20_assembly.RAST.CDS.1831 or Ecoli_S20_assembly.RAST.CDS.1831_mRNA).
- H2O + ala-L-asp-L <=> L-Alanine + L-Aspartate in the cytosol. aminopeptidase (EC 3.4.13.18), encoded by (Ecoli_S20_assembly.RAST.CDS.2043 or Ecoli_S20_assembly.RAST.CDS.2043_mRNA) or (Ecoli_S20_assembly.RAST.CDS.964 or Ecoli_S20_assembly.RAST.CDS.964_mRNA) or (Ecoli_S20_assembly.RAST.CDS.1503 or Ecoli_S20_assembly.RAST.CDS.1503_mRNA) or (Ecoli_S20_assembly.RAST.CDS.446 or Ecoli_S20_assembly.RAST.CDS.446_mRNA) or (Ecoli_S20_assembly.RAST.CDS.2477 or Ecoli_S20_assembly.RAST.CDS.554) or (Ecoli_S20_assembly.RAST.CDS.1831 or Ecoli_S20_assembly.RAST.CDS.1831_mRNA) or (Ecoli_S20_assembly.RAST.CDS.2477 or Ecoli_S20_assembly.RAST.CDS.554).